E. coli iJR904 (bioasp/meneco-pp): Oxidative Phosphorylation
Organism: an organism or community that the file does not name
36 reactions.
The model file names no subsystems; reactions are grouped by the subsystem or pathway that their identifiers have in BiGG, VMH, KEGG or MetaCyc, so a group may be only a fragment of its pathway.

- Gamma-butyrobetainyl-CoA + L-Carnitine ⇌ Gamma-butyrobetaine + L-Carnitinyl-CoA in the cytosol. Gamma-butyrobetainyl-CoA: carnitine CoA transferase (EC 2.8.3.21), no gene assigned.
- L-Carnitinyl-CoA ⇌ D-carnitinyl-CoA in the cytosol. Carnitine-CoA racemase (EC 5.1.1), no gene assigned.
- L-Carnitine + Crotonobetainyl-CoA ⇌ Crotonobetaine + L-Carnitinyl-CoA in the cytosol. Crotonobetainyl-CoA: carnitine CoA transferase (EC 2.8.3.21), no gene assigned.
- L-Carnitinyl-CoA ⇌ H2O + Crotonobetainyl-CoA in the cytosol. Carnityl-CoA dehydratse (EC 4.2.1.149), no gene assigned.
- ATP C10H12N5O13P3 + CoA + Crotonobetaine → ADP C10H12N5O10P2 + Phosphate + Crotonobetainyl-CoA in the cytosol. Crotonobetaine-CoA Ligase, no gene assigned.
- ATP C10H12N5O13P3 + CoA + L-Carnitine → ADP C10H12N5O10P2 + L-Carnitinyl-CoA + Phosphate in the cytosol. Carnitine-CoA Ligase, no gene assigned.
- 2 H+ [cytosol] + 0.5 O2 [cytosol] + Ubiquinol-8 [cytosol] → H2O [cytosol] + 2 H+ [periplasm] + Ubiquinone-8 [cytosol]. Cytochrome oxidase bd (ubiquinol-8: 2 protons) (periplasm), no gene assigned.
- 2 H+ [cytosol] + Ubiquinone-8 [cytosol] + Formate [periplasm] → CO2 [periplasm] + H+ [periplasm] + Ubiquinol-8 [cytosol]. Formate dehydrogenase (quinone-8) (periplasm), no gene assigned.
- Glycerol 3-phosphate + Ubiquinone-8 → Dihydroxyacetone phosphate + Ubiquinol-8 in the cytosol. Glycerol-3-phosphate dehydrogenase (ubiquinone-8), no gene assigned.
- Ubiquinone-8 [cytosol] + glc-D [periplasm] + H2O [periplasm] → D-Gluconate [periplasm] + H+ [periplasm] + Ubiquinol-8 [cytosol]. Glucose dehydrogenase (ubiquinone-8 as acceptor) (periplasm), no gene assigned.
- 2 H+ [cytosol] + Hydrogen [cytosol] + Ubiquinone-8 [cytosol] → 2 H+ [periplasm] + Ubiquinol-8 [cytosol]. Hydrogenase (ubiquinone-8: 2 protons) (periplasm), no gene assigned.
- lac-D + Ubiquinone-8 → Pyruvate + Ubiquinol-8 in the cytosol. D-lactate dehydrogenase, no gene assigned.
- H2O + Pyruvate + Ubiquinone-8 → CO2 + Acetate + Ubiquinol-8 in the cytosol. Pyruvate oxidase, no gene assigned.
- 4 H+ [cytosol] + NADH [cytosol] + Ubiquinone-8 [cytosol] → NAD+ [cytosol] + 3 H+ [periplasm] + Ubiquinol-8 [cytosol]. NADH dehydrogenase (ubiquinone-8 & 3 protons) (periplasm) (EC 1.6.5.3), no gene assigned.
- H+ + NADH + Ubiquinone-8 → NAD+ + Ubiquinol-8 in the cytosol. NADH dehydrogenase (ubiquinone-8 ), no gene assigned.
- H+ + NADPH + Ubiquinone-8 → NADP+ + Ubiquinol-8 in the cytosol. NADPH Quinone Reductase (Ubiquinone-8), no gene assigned.
- NAD+ + NADPH → NADP+ + NADH in the cytosol. NAD transhydrogenase (EC 1.6.1.1, 1.6.1.2, 1.6.1.3), no gene assigned.
- 2 H+ [cytosol] + Nitrate [cytosol] + Ubiquinol-8 [cytosol] → Nitrite [cytosol] + H2O [cytosol] + 2 H+ [periplasm] + Ubiquinone-8 [cytosol]. Nitrate reductase (Ubiquinol-8) (periplasm), no gene assigned.
- 2 O2 + Ubiquinol-8 → 2 H+ + 2 Superoxide anion + Ubiquinone-8 in the cytosol. Quinol monooxygenase (Ubiquinol-8), no gene assigned.
- Ubiquinone-8 + Succinate → Fumarate + Ubiquinol-8 in the cytosol. Succinate dehydrogenase (irreversible), no gene assigned.
- NADH [cytosol] + NADP+ [cytosol] + 2 H+ [periplasm] → 2 H+ [cytosol] + NADPH [cytosol] + NAD+ [cytosol]. NAD(P) transhydrogenase (periplasm) (EC 1.6.1.1), no gene assigned.
- H+ + NADPH + Oxidized thioredoxin → NADP+ + Reduced thioredoxin in the cytosol. Thioredoxin reductase (NADPH) (EC 1.6.4.5, 1.8.1.9), no gene assigned.
- 2 H+ [cytosol] + Menaquinol 8 [cytosol] + 0.5 O2 [cytosol] → Menaquinone 8 [cytosol] + H2O [cytosol] + 2 H+ [periplasm]. Cytochrome oxidase bd (menaquinol-8: 2 protons) (periplasm), no gene assigned.
- 2 H+ [cytosol] + Menaquinone 8 [cytosol] + Formate [periplasm] → Menaquinol 8 [cytosol] + CO2 [periplasm] + H+ [periplasm]. Formate Dehydrogenase (menaquinone-8) (periplasm), no gene assigned.
- Menaquinol 8 [cytosol] + Dimethyl sulfoxide [periplasm] → Dimethyl sulfide [periplasm] + Menaquinone 8 [cytosol] + H2O [periplasm]. Dimethyl sulfoxide reductase (Menaquinol 8) (periplasm), no gene assigned.
- 2 H+ [cytosol] + Hydrogen [cytosol] + Menaquinone 8 [cytosol] → Menaquinol 8 [cytosol] + 2 H+ [periplasm]. Hydrogenase (menaquinone8: 2 protons) (periplasm), no gene assigned.
- H+ + Menaquinol 8 + Trimethylamine N-oxide → Menaquinone 8 + H2O + Trimethylamine in the cytosol. Trimethylamine N-oxide reductase (menaquinol 8), no gene assigned.
- H+ + Menaquinone 8 + NADH → Menaquinol 8 + NAD+ in the cytosol. NADH dehydrogenase (menaquinone-8 & 0 protons), no gene assigned.
- Menaquinol 8 [cytosol] + H+ [periplasm] + Trimethylamine N-oxide [periplasm] → Menaquinone 8 [cytosol] + Trimethylamine [periplasm] + H2O [periplasm]. Trimethylamine N-oxide reductase (menaquinol 8) (periplasm), no gene assigned.
- 4 H+ [cytosol] + Menaquinone 8 [cytosol] + NADH [cytosol] → Menaquinol 8 [cytosol] + NAD+ [cytosol] + 3 H+ [periplasm]. NADH dehydrogenase (menaquinone-8 & 3 protons) (periplasm) (EC 1.6.5.3), no gene assigned.
- 2-Demethylmenaquinol 8 + Dimethyl sulfoxide → Dimethyl sulfide + H2O + 2-Demethylmenaquinone 8 in the cytosol. Dimethyl sulfoxide reductase (Demethylmenaquinol 8), no gene assigned.
- 2-Demethylmenaquinone 8 + Glycerol 3-phosphate → 2-Demethylmenaquinol 8 + Dihydroxyacetone phosphate in the cytosol. Glycerol-3-phosphate dehydrogenase (demethylmenaquinone-8) (EC 1.1.99.5), no gene assigned.
- 2-Demethylmenaquinol 8 [cytosol] + H+ [periplasm] + Trimethylamine N-oxide [periplasm] → Trimethylamine [periplasm] + 2-Demethylmenaquinone 8 [cytosol] + H2O [periplasm]. Trimethylamine N-oxide reductase (demethylmenaquinol 8) (periplasm), no gene assigned.
- 2-Demethylmenaquinone 8 [cytosol] + 2 H+ [cytosol] + Hydrogen [cytosol] → 2-Demethylmenaquinol 8 [cytosol] + 2 H+ [periplasm]. Hydrogenase (Demethylmenaquinone-8: 2 protons) (periplasm) (EC 1.18.99.1), no gene assigned.
- 2-Demethylmenaquinone 8 [cytosol] + 4 H+ [cytosol] + NADH [cytosol] → 2-Demethylmenaquinol 8 [cytosol] + NAD+ [cytosol] + 3 H+ [periplasm]. NADH dehydrogenase (demethylmenaquinone-8 & 3 protons) (periplasm) (EC 1.6.5.3), no gene assigned.
- 2-Demethylmenaquinone 8 + H+ + NADH → 2-Demethylmenaquinol 8 + NAD+ in the cytosol. NADH dehydrogenase (demethylmenaquinone-8 & 0 protons), no gene assigned.